One subsystem of EMBL GEMs Prevotella maculosa DSM 19339 JCM 15638, a genome-scale metabolic model of Prevotella maculosa DSM 19339 JCM 15638: 3 reactions and 3 genes.
The model file names no subsystems; reactions are grouped by the subsystem or pathway that their identifiers have in BiGG, VMH, KEGG or MetaCyc, so a group may be only a fragment of its pathway.

- FMN + H2O -> Phosphate + Riboflavin in the cytosol. ACP1 FMN (EC 3.1.3.2), encoded by WP_019966850.1.
- GTP + 3 H2O -> Formate + 2 H+ + Diphosphate + 2 5 Diamino 6 hydroxy 4 5 phosphoribosylamino pyrimidine in the cytosol. GTP cyclohydrolase II, encoded by WP_019967995.1.
- H+ + H2O + 2 5 Diamino 6 hydroxy 4 5 phosphoribosylamino pyrimidine -> 5-Amino-6-(5'-phosphoribosylamino)uracil + Ammonium in the cytosol. Diaminohydroxyphosphoribosylaminopyrimidine deaminase, encoded by WP_019968432.1.

Genes: WP_019966850.1, WP_019968432.1, WP_019967995.1

Subsystem: Riboflavin metabolism